Pathway: O-Antigen nucleotide sugar biosynthesis - Actinomyces sp. 432
KEGG pathway actz00541
Organism: Actinomyces sp. 432 (Prokaryotes > Bacteria > Actinomycetota > Actinomyces)
The steps and any description are KEGG's general ones. This genome's genes are matched to them by orthology.
Only part of this genome's gene assignments is listed here.
Class: Metabolism > Glycan biosynthesis and metabolism

dTDP-L-Rha biosynthesis, Glc-1P => dTDP-L-Rha (module M00793, complete in this genome):
(1) D-Glucose 1-phosphate => dTDP-glucose. dTTP + D-Glucose 1-phosphate <=> Diphosphate + dTDP-glucose (R02328, EC 2.7.7.24). Catalysed by glucose-1-phosphate thymidylyltransferase: rfbA (CWT12_09225).
(2) dTDP-glucose => dTDP-4-oxo-6-deoxy-D-glucose. dTDP-glucose <=> dTDP-4-oxo-6-deoxy-D-glucose + H2O (R06513, EC 4.2.1.46). Catalysed by dTDP-glucose 4,6-dehydratase: rfbB (CWT12_09315).
(3) dTDP-4-oxo-6-deoxy-D-glucose => dTDP-4-dehydro-beta-L-rhamnose. Reaction R06514.
(4) dTDP-4-dehydro-beta-L-rhamnose => dTDP-L-rhamnose. Reaction R02777.

Further reactions:
* UDP-N-acetyl-alpha-D-glucosamine <=> UDP-N-acetyl-D-mannosamine (R00420, EC 5.1.3.14). Catalysed by UDP-N-acetylglucosamine 2-epimerase (non-hydrolysing): CWT12_09340.
* D-Mannose 1-phosphate <=> GDP-mannose. GTP + D-Mannose 1-phosphate <=> Diphosphate + GDP-mannose (R00885, EC 2.7.7.13). Catalysed by mannose-1-phosphate guanylyltransferase: CWT12_03270.

Modules complete in this genome:
* dTDP-L-Rha biosynthesis, Glc-1P => dTDP-L-Rha (M00793)
* UDP-ManNAcA biosynthesis, UDP-GlcNAc => UDP-ManNAcA (M01014)
